28135.5 (emmamglass/ProbioticsAndWomensHealth): Valine, leucine and isoleucine biosynthesis
Organism: Segatella oris
9 reactions and 4 genes.
The model file names no subsystems; reactions are grouped by the subsystem or pathway that their identifiers have in BiGG, VMH, KEGG or MetaCyc, so a group may be only a fragment of its pathway.
Identifiers like poc:NCTC13071_00848 are KEGG genes, often of other species, which seem to stand in for this genome's matching genes.

1. Dihydroxy-Acid Dehydratase (rxn27818_c), EC 4.2.1.9
   2,3-Dihydroxy-3-methylvalerate => H2O + 3MOP  (cytosol)
   Genes: poc:NCTC13071_00848

2. (R)-2,3-Dihydroxy-3-methylbutanoate:NADP+ oxidoreductase (rxn31783_c), EC 1.1.1.86
   NADP + 2,3-Dihydroxy-isovalerate <=> NADPH + H+ + 2-Oxo-3-hydroxyisovalerate  (cytosol)
   Genes: poc:NCTC13071_00844

3. (S)-2-Acetolactate methylmutase (rxn32500_c), EC 1.1.1.86, 5.4.99.3
   (2S)-2-hydroxy-2-methyl-3-oxobutanoate <=> 2-Oxo-3-hydroxyisovalerate  (cytosol)
   Genes: poc:NCTC13071_00844

4. (R)-2,3-Dihydroxy-3-methylpentanoate:NADP+ oxidoreductase (rxn31982_c), EC 1.1.1.86
   NADP + 2,3-Dihydroxy-3-methylvalerate <=> NADPH + H+ + (R)-3-Hydroxy-3-methyl-2-oxopentanoate  (cytosol)
   Genes: poc:NCTC13071_00844

5. (S)-2-Aceto-2-hydroxybutanoate:NADP+ oxidoreductase (isomerizing) (rxn32798_c), EC 1.1.1.86, 5.4.99.3
   2-Aceto-2-hydroxybutanoate <=> (R)-3-Hydroxy-3-methyl-2-oxopentanoate  (cytosol)
   Genes: poc:NCTC13071_00844

6. Acetolactate Synthase (rxn27667_c), EC 2.2.1.6
   Pyruvate + H+ + 2-Oxobutyrate <=> CO2 + 2-Aceto-2-hydroxybutanoate  (cytosol)
   Genes: poc:NCTC13071_00846 or poc:NCTC13071_00847

7. (S)-2-acetolactate pyruvate-lyase (carboxylating) (rxn30334_c), EC 2.2.1.6, 4.1.3.18
   2 Pyruvate + H+ => CO2 + (2S)-2-hydroxy-2-methyl-3-oxobutanoate  (cytosol)
   Genes: poc:NCTC13071_00846 or poc:NCTC13071_00847

8. (R)-2,3-Dihydroxy-3-methylbutanoate:NADP+ oxidoreductase (isomerizing) (rxn35351_c), EC 1.1.1.86
   (2S)-2-hydroxy-2-methyl-3-oxobutanoate + NADPH + H+ <=> NADP + (2R)-2,3-dihydroxy-3-methylbutanoate  (cytosol)
   Genes: poc:NCTC13071_00844

9. (R)-2,3-Dihydroxy-3-methylbutanoate hydro-lyase (rxn35527_c), EC 4.2.1.9
   (2R)-2,3-dihydroxy-3-methylbutanoate => H2O + 3-Methyl-2-oxobutanoate  (cytosol)
   Genes: poc:NCTC13071_00848